Path2Models BMID000000140385: N-Glycan biosynthesis
Organism: Anaeromyxobacter dehalogenans (strain 2CP-1 / ATCC BAA-258)
1 reaction and 1 gene.
The model assigns no subsystems; reactions are grouped by the KEGG pathway of their KEGG reaction, so a group may be only a fragment of its pathway. Arrows are two-way because the pipeline did not curate directions.

- H(+) + GDP-alpha-D-mannose + Dolichyl phosphate <=> Dolichyl phosphate D-mannose + GDP(2-) in the intracellular. GDPmannose:dolichyl-phosphate O-beta-D-mannosyltransferase (EC 2.4.1.83), encoded by A2cp1_2805.